Pathway: Metabolic pathways - Candidatus Electrothrix aestuarii (part 2 of 4)
KEGG pathway eaj01100
Organism: Candidatus Electrothrix aestuarii (Prokaryotes > Bacteria > Thermodesulfobacteriota > Electrothrix)
Projected from a reference pathway through KEGG orthologs, so not all of it need apply to this organism.
Only part of this genome's gene assignments is listed here.

[Pentose phosphate pathway, non-oxidative phase, fructose-6P => ribose-5P (module M00007, complete in this genome)]
(1) D-Fructose 6-phosphate + D-Glyceraldehyde 3-phosphate <=> D-Erythrose 4-phosphate + D-Xylulose 5-phosphate. Reaction R01067.
(2) D-Erythrose 4-phosphate + D-Fructose 6-phosphate <=> Sedoheptulose 7-phosphate + D-Glyceraldehyde 3-phosphate. Sedoheptulose 7-phosphate + D-Glyceraldehyde 3-phosphate <=> D-Erythrose 4-phosphate + D-Fructose 6-phosphate (R08575, EC 2.2.1.2). Catalysed by transaldolase: fsa (Q3M24_06935).
(3) Sedoheptulose 7-phosphate + D-Glyceraldehyde 3-phosphate <=> D-Ribose 5-phosphate + D-Xylulose 5-phosphate. Reaction R01641.
(4) D-Xylulose 5-phosphate <=> D-Ribulose 5-phosphate. D-Ribulose 5-phosphate <=> D-Xylulose 5-phosphate (R01529, EC 5.1.3.1). Catalysed by ribulose-phosphate 3-epimerase: rpe (Q3M24_05615).
(5) D-Ribulose 5-phosphate <=> D-Ribose 5-phosphate. D-Ribose 5-phosphate <=> D-Ribulose 5-phosphate (R01056, EC 5.3.1.6). Catalysed by ribose 5-phosphate isomerase B: rpiB (Q3M24_08290).

[Entner-Doudoroff pathway, glucose-6P => glyceraldehyde-3P + pyruvate (module M00008, complete in this genome)]
(1) beta-D-Glucose 6-phosphate <=> D-Glucono-1,5-lactone 6-phosphate. beta-D-Glucose 6-phosphate + NADP+ <=> D-Glucono-1,5-lactone 6-phosphate + NADPH + H+ (R02736, EC 1.1.1.363, 1.1.1.49). Catalysed by glucose-6-phosphate 1-dehydrogenase: zwf (Q3M24_07210).
(2) D-Glucono-1,5-lactone 6-phosphate <=> 6-Phospho-D-gluconate. D-Glucono-1,5-lactone 6-phosphate + H2O <=> 6-Phospho-D-gluconate (R02035, EC 3.1.1.31). Catalysed by 6-phosphogluconolactonase: pgl (Q3M24_08635).
(3) 6-Phospho-D-gluconate <=> 2-Dehydro-3-deoxy-6-phospho-D-gluconate. 6-Phospho-D-gluconate <=> 2-Dehydro-3-deoxy-6-phospho-D-gluconate + H2O (R02036, EC 4.2.1.12). Catalysed by phosphogluconate dehydratase: edd (Q3M24_08395).
(4) 2-Dehydro-3-deoxy-6-phospho-D-gluconate <=> D-Glyceraldehyde 3-phosphate + Pyruvate. Reaction R05605.

[Biotin biosynthesis, pimeloyl-ACP/CoA => biotin (module M00123, complete in this genome)]
(1) Pimeloyl-[acyl-carrier protein] <=> 8-Amino-7-oxononanoate. Reaction R10124.
(2) New starting compound: Pimeloyl-CoA <=> 8-Amino-7-oxononanoate. Reaction R03210.
(3) 8-Amino-7-oxononanoate <=> 7,8-Diaminononanoate. S-Adenosyl-L-methionine + 8-Amino-7-oxononanoate <=> S-Adenosyl-4-methylthio-2-oxobutanoate + 7,8-Diaminononanoate (R03231, EC 2.6.1.62). Catalysed by adenosylmethionine---8-amino-7-oxononanoate aminotransferase: bioA (Q3M24_11370).
(4) 7,8-Diaminononanoate <=> Dethiobiotin. ATP + 7,8-Diaminononanoate + CO2 <=> ADP + Orthophosphate + Dethiobiotin (R03182, EC 6.3.3.3). Catalysed by dethiobiotin synthetase: bioD (Q3M24_21875).
(5) Dethiobiotin <=> Biotin. Dethiobiotin + Sulfur donor + 2 S-Adenosyl-L-methionine + 2 e- + 2 H+ <=> Biotin + 2 L-Methionine + 2 5'-Deoxyadenosine (R01078, EC 2.8.1.6). Catalysed by biotin synthase: bioB (Q3M24_03355).

[UDP-Glc biosynthesis, Glc => UDP-Glc (module M00549, complete in this genome)]
(1) alpha-D-Glucose <=> alpha-D-Glucose 6-phosphate. ATP + alpha-D-Glucose <=> ADP + alpha-D-Glucose 6-phosphate (R01786, EC 2.7.1.2). Catalysed by glucokinase: glk (Q3M24_16880).
(2) alpha-D-Glucose 6-phosphate <=> D-Glucose 1-phosphate. D-Glucose 1-phosphate <=> alpha-D-Glucose 6-phosphate (R00959, EC 5.4.2.2). Catalysed by phosphoglucomutase: pgm (Q3M24_04750).
(3) D-Glucose 1-phosphate <=> UDP-glucose. UTP + D-Glucose 1-phosphate <=> Diphosphate + UDP-glucose (R00289, EC 2.7.7.9). Catalysed by UTP--glucose-1-phosphate uridylyltransferase: galU (Q3M24_14165).

[dTDP-L-Rha biosynthesis, Glc-1P => dTDP-L-Rha (module M00793, complete in this genome)]
(1) D-Glucose 1-phosphate <=> dTDP-glucose. dTTP + D-Glucose 1-phosphate <=> Diphosphate + dTDP-glucose (R02328, EC 2.7.7.24). Catalysed by glucose-1-phosphate thymidylyltransferase: rfbA (Q3M24_13810).
(2) dTDP-glucose <=> dTDP-4-oxo-6-deoxy-D-glucose. dTDP-glucose <=> dTDP-4-oxo-6-deoxy-D-glucose + H2O (R06513, EC 4.2.1.46). Catalysed by dTDP-glucose 4,6-dehydratase: rfbB (Q3M24_15850).
(3) dTDP-4-oxo-6-deoxy-D-glucose <=> dTDP-4-dehydro-beta-L-rhamnose (R06514, EC 5.1.3.13). Catalysed by dTDP-4-dehydrorhamnose 3,5-epimerase: rfbC (Q3M24_15845).
(4) dTDP-4-dehydro-beta-L-rhamnose <=> dTDP-L-rhamnose. Reaction R02777.

[Glycogen biosynthesis, glucose-1P => glycogen/starch (module M00854, complete in this genome)]
(1) D-Glucose 1-phosphate <=> UDP-glucose. Reaction R00289 (galU), as in step 3 of module M00549.
(2) UDP-glucose <=> Amylose. Reaction R00292.
(3) From the substrate of step 1: D-Glucose 1-phosphate <=> ADP-glucose. ATP + D-Glucose 1-phosphate <=> Diphosphate + ADP-glucose (R00948, EC 2.7.7.27). Catalysed by glucose-1-phosphate adenylyltransferase: Q3M24_12230.
(4) ADP-glucose <=> Amylose. Reaction R02421.
(5) Amylose <=> Starch (R02110, EC 2.4.1.18). Catalysed by 1,4-alpha-glucan branching enzyme: glgB (Q3M24_17880).

[Cysteine biosynthesis, serine => cysteine (module M00021, complete in this genome)]
(1) L-Serine <=> O-Acetyl-L-serine. L-Serine + Acetyl-CoA <=> O-Acetyl-L-serine + CoA (R00586, EC 2.3.1.30). Catalysed by serine O-acetyltransferase: Q3M24_05270.
(2) O-Acetyl-L-serine + Hydrogen sulfide <=> L-Cysteine. O-Acetyl-L-serine + Hydrogen sulfide <=> L-Cysteine + Acetate (R00897, EC 2.5.1.47). Catalysed by cysteine synthase: cysK (Q3M24_09775).

[CMP-KDO biosynthesis, ribulose-5P => CMP-KDO (module M00063, complete in this genome)]
(1) D-Ribulose 5-phosphate <=> D-Arabinose 5-phosphate. Reaction R01530.
(2) D-Arabinose 5-phosphate <=> 3-Deoxy-D-manno-octulosonate 8-phosphate. 3-Deoxy-D-manno-octulosonate 8-phosphate + Orthophosphate <=> Phosphoenolpyruvate + D-Arabinose 5-phosphate + H2O (R03254, EC 2.5.1.55). Catalysed by 2-dehydro-3-deoxyphosphooctonate aldolase (KDO 8-P synthase): kdsA (Q3M24_07770).
(3) 3-Deoxy-D-manno-octulosonate 8-phosphate <=> 3-Deoxy-D-manno-octulosonate. Reaction R03350.
(4) 3-Deoxy-D-manno-octulosonate <=> CMP-3-deoxy-D-manno-octulosonate. CTP + 3-Deoxy-D-manno-octulosonate <=> Diphosphate + CMP-3-deoxy-D-manno-octulosonate (R03351, EC 2.7.7.38). Catalysed by 3-deoxy-manno-octulosonate cytidylyltransferase (CMP-KDO synthetase): kdsB (Q3M24_00440).

[Proline biosynthesis, glutamate => proline (module M00015, complete in this genome)]
(1) L-Glutamate <=> L-Glutamyl 5-phosphate. ATP + L-Glutamate <=> ADP + L-Glutamyl 5-phosphate (R00239, EC 2.7.2.11). Catalysed by glutamate 5-kinase: proB (Q3M24_15060).
(2) L-Glutamyl 5-phosphate <=> L-Glutamate 5-semialdehyde. Reaction R03313.
(3) L-Glutamate 5-semialdehyde <=> (S)-1-Pyrroline-5-carboxylate. L-Glutamate 5-semialdehyde <=> (S)-1-Pyrroline-5-carboxylate + H2O (R03314). Non-enzymatic.
(4) (S)-1-Pyrroline-5-carboxylate <=> L-Proline. L-Proline + NADP+ <=> (S)-1-Pyrroline-5-carboxylate + NADPH + H+ (R01251, EC 1.5.1.2). Catalysed by pyrroline-5-carboxylate reductase: proC (Q3M24_14170).

[CAM (Crassulacean acid metabolism), dark (module M00168, complete in this genome)]
(1) Phosphoenolpyruvate + CO2 <=> Oxaloacetate. Orthophosphate + Oxaloacetate <=> H2O + Phosphoenolpyruvate + CO2 (R00345, EC 4.1.1.31). Catalysed by phosphoenolpyruvate carboxylase: ppcA (Q3M24_15490).
(2) Oxaloacetate <=> (S)-Malate. (S)-Malate + NAD+ <=> Oxaloacetate + NADH + H+ (R00342, EC 1.1.1.37). Catalysed by malate dehydrogenase: mdh (Q3M24_00435), Q3M24_15955.

[Reductive citrate cycle (Arnon-Buchanan cycle) (module M00173, partly present)]
(1) Acetyl-CoA <=> Pyruvate. 2 Reduced ferredoxin + Acetyl-CoA + CO2 + 2 H+ <=> 2 Oxidized ferredoxin + Pyruvate + CoA (R01196, EC 1.2.7.1). Catalysed by pyruvate-ferredoxin/flavodoxin oxidoreductase: nifJ (Q3M24_14415). Alternatively: Pyruvate + CoA + Oxidized flavodoxin <=> Acetyl-CoA + CO2 + Reduced flavodoxin (R10866, EC 1.2.8.1). Catalysed by pyruvate-ferredoxin/flavodoxin oxidoreductase: nifJ.
(2) Pyruvate <=> Phosphoenolpyruvate. ATP + Pyruvate + H2O <=> AMP + Phosphoenolpyruvate + Orthophosphate (R00199, EC 2.7.9.2). Catalysed by pyruvate, water dikinase: ppsA (Q3M24_21525).
(3) Phosphoenolpyruvate <=> Oxaloacetate. Reaction R00345 (ppcA), as in step 1 of module M00168.
  Alternative to steps 2-3: Pyruvate <=> Oxaloacetate. ATP + Pyruvate + HCO3- <=> ADP + Orthophosphate + Oxaloacetate (R00344, EC 6.4.1.1). Catalysed by pyruvate carboxylase subunit A: Q3M24_08005.
(4) Oxaloacetate <=> (S)-Malate. Reaction R00342 (mdh, Q3M24_15955), as in step 2 of module M00168.
(5) (S)-Malate <=> Fumarate. Reaction R01082.
(6) Fumarate <=> Succinate. Reaction R02164 or R00402.
(7) Succinate <=> Succinyl-CoA. ATP + Succinate + CoA <=> ADP + Orthophosphate + Succinyl-CoA (R00405, EC 6.2.1.5). Catalysed by succinyl-CoA synthetase alpha subunit: sucD (Q3M24_13670); succinyl-CoA synthetase beta subunit: sucC (Q3M24_13665).
(8) Succinyl-CoA <=> 2-Oxoglutarate. Reaction R01197.
(9) 2-Oxoglutarate <=> Isocitrate. Reaction R00267 (Q3M24_04795), as in step 3 of module M00010.
(10) Isocitrate <=> cis-Aconitate. Reaction R01900 (acnA), as in step 2 of module M00010.
(11) cis-Aconitate <=> Citrate. Reaction R01325 (acnA), as in step 2 of module M00010.
(12) Citrate <=> (3S)-Citryl-CoA. Reaction R01322.
(13) (3S)-Citryl-CoA <=> Oxaloacetate + Acetyl-CoA. Reaction R00354.

[Cobalamin biosynthesis, anaerobic, uroporphyrinogen III => sirohydrochlorin => cobyrinate a,c-diamide (module M00924, partly present)]
(1) Uroporphyrinogen III <=> Precorrin 2. 2 S-Adenosyl-L-methionine + Uroporphyrinogen III <=> 2 S-Adenosyl-L-homocysteine + Precorrin 2 (R03194, EC 2.1.1.107). Catalysed by uroporphyrinogen III methyltransferase / synthase: cobA (Q3M24_10490).
(2) Precorrin 2 <=> Sirohydrochlorin. Reaction R03947.
(3) Sirohydrochlorin <=> Cobalt-sirohydrochlorin. Sirohydrochlorin + Cobalt ion <=> Cobalt-sirohydrochlorin + 2 H+ (R05807, EC 4.99.1.3). Catalysed by sirohydrochlorin cobaltochelatase: Q3M24_10805.
(4) Cobalt-sirohydrochlorin <=> Cobalt-factor III. Cobalt-sirohydrochlorin + S-Adenosyl-L-methionine <=> Cobalt-factor III + S-Adenosyl-L-homocysteine (R05808, EC 2.1.1.151). Catalysed by precorrin-2/cobalt-factor-2 C20-methyltransferase: cobI (Q3M24_17815).
(5) Cobalt-factor III <=> Cobalt-precorrin 4. S-Adenosyl-L-methionine + Cobalt-factor III + Reduced acceptor <=> S-Adenosyl-L-homocysteine + Cobalt-precorrin 4 + Acceptor (R11580, EC 2.1.1.272). Catalysed by precorrin-3B C17-methyltransferase / cobalt-factor III methyltransferase: cobJ (Q3M24_13830).
(6) Cobalt-precorrin 4 <=> Cobalt-precorrin 5A. Cobalt-precorrin 4 + S-Adenosyl-L-methionine <=> Cobalt-precorrin 5A + S-Adenosyl-L-homocysteine (R05810, EC 2.1.1.271). Catalysed by precorrin-4/cobalt-precorrin-4 C11-methyltransferase: cobM (Q3M24_17820).
(7) Cobalt-precorrin 5A <=> Cobalt-precorrin 5B. Cobalt-precorrin 5A + H2O <=> Cobalt-precorrin 5B + Acetaldehyde (R07772, EC 3.7.1.12). Catalysed by cobalt-precorrin 5A hydrolase: Q3M24_13105.
(8) Cobalt-precorrin 5B <=> Cobalt-precorrin 6. Cobalt-precorrin 5B + S-Adenosyl-L-methionine <=> Cobalt-precorrin 6 + S-Adenosyl-L-homocysteine (R07773, EC 2.1.1.195). Catalysed by cobalt-precorrin-5B (C1)-methyltransferase: cbiD (Q3M24_15320).
(9) Cobalt-precorrin 6 <=> Cobalt-dihydro-precorrin 6. Reaction R05812.
(10) Cobalt-dihydro-precorrin 6 <=> Cobalt-precorrin 7. Cobalt-dihydro-precorrin 6 + S-Adenosyl-L-methionine <=> Cobalt-precorrin 7 + S-Adenosyl-L-homocysteine + CO2 (R07774, EC 2.1.1.196). Catalysed by precorrin-6B C5,15-methyltransferase / cobalt-precorrin-6B C5,C15-methyltransferase: cbiE (Q3M24_17810).
(11) Cobalt-precorrin 7 <=> Cobalt-precorrin 8. Cobalt-precorrin 7 + S-Adenosyl-L-methionine <=> Cobalt-precorrin 8 + S-Adenosyl-L-homocysteine (R07775, EC 2.1.1.289). Catalysed by precorrin-6B C5,15-methyltransferase / cobalt-precorrin-6B C5,C15-methyltransferase: cbiE.
(12) Cobalt-precorrin 8 <=> Cobyrinate. Reaction R05814.
(13) Cobyrinate <=> Cob(II)yrinate a,c diamide. Cobyrinate + 2 L-Glutamine + 2 ATP + 2 H2O <=> Cob(II)yrinate a,c diamide + 2 L-Glutamate + 2 ADP + 2 Orthophosphate (R05815, EC 6.3.5.11). Catalysed by cobyrinic acid a,c-diamide synthase: Q3M24_03720, Q3M24_04600.

[Histidine biosynthesis, PRPP => histidine (module M00026, partly present)]
(1) 5-Phospho-alpha-D-ribose 1-diphosphate <=> 1-(5-Phospho-D-ribosyl)-ATP. 1-(5-Phospho-D-ribosyl)-ATP + Diphosphate <=> ATP + 5-Phospho-alpha-D-ribose 1-diphosphate (R01071, EC 2.4.2.17). Catalysed by ATP phosphoribosyltransferase: hisG (Q3M24_12030).
(2) 1-(5-Phospho-D-ribosyl)-ATP <=> Phosphoribosyl-AMP. Reaction R04035.
(3) Phosphoribosyl-AMP <=> 5-(5-Phospho-D-ribosylaminoformimino)-1-(5-phosphoribosyl)-imidazole-4-carboxamide. Phosphoribosyl-AMP + H2O <=> 5-(5-Phospho-D-ribosylaminoformimino)-1-(5-phosphoribosyl)-imidazole-4-carboxamide (R04037, EC 3.5.4.19). Catalysed by phosphoribosyl-AMP cyclohydrolase: hisI (Q3M24_12035).
(4) 5-(5-Phospho-D-ribosylaminoformimino)-1-(5-phosphoribosyl)-imidazole-4-carboxamide <=> N-(5'-Phospho-D-1'-ribulosylformimino)-5-amino-1-(5''-phospho-D-ribosyl)-4-imidazolecarboxamide (R04640, EC 5.3.1.16). Catalysed by phosphoribosylformimino-5-aminoimidazole carboxamide ribotide isomerase: hisA (Q3M24_06725).
(5) N-(5'-Phospho-D-1'-ribulosylformimino)-5-amino-1-(5''-phospho-D-ribosyl)-4-imidazolecarboxamide <=> D-erythro-1-(Imidazol-4-yl)glycerol 3-phosphate. N-(5'-Phospho-D-1'-ribulosylformimino)-5-amino-1-(5''-phospho-D-ribosyl)-4-imidazolecarboxamide + L-Glutamine <=> D-erythro-1-(Imidazol-4-yl)glycerol 3-phosphate + 1-(5'-Phosphoribosyl)-5-amino-4-imidazolecarboxamide + L-Glutamate (R04558, EC 4.3.2.10). Catalysed by imidazole glycerol-phosphate synthase subunit HisF: hisF (Q3M24_08485).
(6) D-erythro-1-(Imidazol-4-yl)glycerol 3-phosphate <=> 3-(Imidazol-4-yl)-2-oxopropyl phosphate. D-erythro-1-(Imidazol-4-yl)glycerol 3-phosphate <=> 3-(Imidazol-4-yl)-2-oxopropyl phosphate + H2O (R03457, EC 4.2.1.19). Catalysed by imidazoleglycerol-phosphate dehydratase: hisB (Q3M24_05715).
(7) 3-(Imidazol-4-yl)-2-oxopropyl phosphate <=> L-Histidinol phosphate. L-Histidinol phosphate + 2-Oxoglutarate <=> 3-(Imidazol-4-yl)-2-oxopropyl phosphate + L-Glutamate (R03243, EC 2.6.1.9). Catalysed by histidinol-phosphate aminotransferase: hisC (Q3M24_04460).
(8) L-Histidinol phosphate <=> L-Histidinol. Reaction R03013.
(9) L-Histidinol <=> L-Histidinal. L-Histidinol + NAD+ <=> L-Histidinal + NADH + H+ (R03012, EC 1.1.1.23). Catalysed by histidinol dehydrogenase: hisD (Q3M24_18545).
(10) L-Histidinal <=> L-Histidine. L-Histidinal + H2O + NAD+ <=> L-Histidine + NADH + H+ (R01163, EC 1.1.1.23). Catalysed by histidinol dehydrogenase: hisD.

[Heme biosynthesis, plants and bacteria, glutamate => heme (module M00121, partly present)]
(1) L-Glutamate <=> L-Glutamyl-tRNA(Glu). tRNA(Glu) + L-Glutamate + ATP <=> L-Glutamyl-tRNA(Glu) + Diphosphate + AMP (R05578, EC 6.1.1.17). Catalysed by glutamyl-tRNA synthetase: gltX (Q3M24_21810).
(2) L-Glutamyl-tRNA(Glu) <=> (S)-4-Amino-5-oxopentanoate. L-Glutamyl-tRNA(Glu) + NADPH + H+ <=> (S)-4-Amino-5-oxopentanoate + tRNA(Glu) + NADP+ (R04109, EC 1.2.1.70). Catalysed by glutamyl-tRNA reductase: hemA (Q3M24_04565).
(3) (S)-4-Amino-5-oxopentanoate <=> 5-Aminolevulinate. Reaction R02272.
(4) 5-Aminolevulinate <=> Porphobilinogen. 2 5-Aminolevulinate <=> Porphobilinogen + 2 H2O (R00036, EC 4.2.1.24). Catalysed by porphobilinogen synthase: hemB (Q3M24_01915).
(5) Porphobilinogen <=> Hydroxymethylbilane. 4 Porphobilinogen + H2O <=> Hydroxymethylbilane + 4 Ammonia (R00084, EC 2.5.1.61). Catalysed by hydroxymethylbilane synthase: hemC (Q3M24_10505).
(6) Hydroxymethylbilane <=> Uroporphyrinogen III. Hydroxymethylbilane <=> Uroporphyrinogen III + H2O (R03165, EC 4.2.1.75). Catalysed by uroporphyrinogen III methyltransferase / synthase: cobA.
(7) Uroporphyrinogen III <=> Coproporphyrinogen III. Uroporphyrinogen III <=> Coproporphyrinogen III + 4 CO2 (R03197, EC 4.1.1.37). Catalysed by uroporphyrinogen decarboxylase: hemE (Q3M24_21225).
(8) Coproporphyrinogen III <=> Protoporphyrinogen IX. Reaction R03220 or R06895.
(9) Protoporphyrinogen IX <=> Protoporphyrin. Protoporphyrinogen IX + 3 Oxygen <=> Protoporphyrin + 3 Hydrogen peroxide (R03222, EC 1.3.3.4). Catalysed by protoporphyrinogen/coproporphyrinogen III oxidase: hemG (Q3M24_04175).
(10) Protoporphyrin <=> Heme. Protoporphyrin + Fe2+ <=> Heme + 2 H+ (R00310, EC 4.98.1.1). Catalysed by protoporphyrin/coproporphyrin ferrochelatase: hemH (Q3M24_08060).

[Methionine biosynthesis, aspartate => homoserine => methionine (module M00017, partly present)]
(1) L-Aspartate <=> 4-Phospho-L-aspartate. Reaction R00480 (Q3M24_20420), as in step 1 of module M00527.
(2) 4-Phospho-L-aspartate <=> L-Aspartate 4-semialdehyde. Reaction R02291 (asd), as in step 2 of module M00527.
(3) L-Aspartate 4-semialdehyde <=> L-Homoserine. L-Homoserine + NAD+ <=> L-Aspartate 4-semialdehyde + NADH + H+ (R01773, EC 1.1.1.3). Catalysed by homoserine dehydrogenase: Q3M24_10550. Alternatively: L-Homoserine + NADP+ <=> L-Aspartate 4-semialdehyde + NADPH + H+ (R01775, EC 1.1.1.3). Catalysed by homoserine dehydrogenase: Q3M24_10550.
(4) L-Homoserine <=> O-Succinyl-L-homoserine. Reaction R01777.
(5) O-Succinyl-L-homoserine <=> L-Cystathionine. O-Succinyl-L-homoserine + L-Cysteine <=> L-Cystathionine + Succinate (R03260, EC 2.5.1.48). Catalysed by cystathionine gamma-synthase: Q3M24_16715.
(6) From the product of step 3: L-Homoserine <=> O-Phospho-L-homoserine. Reaction R01771.
(7) O-Phospho-L-homoserine <=> L-Cystathionine. Reaction R13363.
(8) L-Cystathionine <=> L-Homocysteine. L-Cystathionine + H2O <=> L-Homocysteine + Ammonia + Pyruvate (R01286, EC 4.4.1.13). Catalysed by cysteine-S-conjugate beta-lyase: Q3M24_21995.
(9) L-Homocysteine <=> L-Methionine. 5-Methyltetrahydrofolate + L-Homocysteine <=> Tetrahydrofolate + L-Methionine (R00946, EC 2.1.1.13). Catalysed by methionine synthase / methylenetetrahydrofolate reductase (NADH): Q3M24_16700.

[C5 isoprenoid biosynthesis, non-mevalonate pathway (module M00096, partly present)]
(1) D-Glyceraldehyde 3-phosphate + Pyruvate <=> 1-Deoxy-D-xylulose 5-phosphate. Pyruvate + D-Glyceraldehyde 3-phosphate <=> 1-Deoxy-D-xylulose 5-phosphate + CO2 (R05636, EC 2.2.1.7). Catalysed by 1-deoxy-D-xylulose-5-phosphate synthase: dxs (Q3M24_03275).
(2) 1-Deoxy-D-xylulose 5-phosphate <=> 2-C-Methyl-D-erythritol 4-phosphate. Reaction R05688.
(3) 2-C-Methyl-D-erythritol 4-phosphate <=> 4-(Cytidine 5'-diphospho)-2-C-methyl-D-erythritol. 2-C-Methyl-D-erythritol 4-phosphate + CTP <=> 4-(Cytidine 5'-diphospho)-2-C-methyl-D-erythritol + Diphosphate (R05633, EC 2.7.7.60). Catalysed by 2-C-methyl-D-erythritol 4-phosphate cytidylyltransferase: ispD (Q3M24_09700).
(4) 4-(Cytidine 5'-diphospho)-2-C-methyl-D-erythritol <=> 2-Phospho-4-(cytidine 5'-diphospho)-2-C-methyl-D-erythritol. 4-(Cytidine 5'-diphospho)-2-C-methyl-D-erythritol + ATP <=> 2-Phospho-4-(cytidine 5'-diphospho)-2-C-methyl-D-erythritol + ADP (R05634, EC 2.7.1.148). Catalysed by 4-diphosphocytidyl-2-C-methyl-D-erythritol kinase: ispE (Q3M24_23265).
(5) 2-Phospho-4-(cytidine 5'-diphospho)-2-C-methyl-D-erythritol <=> 2-C-Methyl-D-erythritol 2,4-cyclodiphosphate. 2-Phospho-4-(cytidine 5'-diphospho)-2-C-methyl-D-erythritol <=> 2-C-Methyl-D-erythritol 2,4-cyclodiphosphate + CMP (R05637, EC 4.6.1.12). Catalysed by 2-C-methyl-D-erythritol 2,4-cyclodiphosphate synthase: ispF (Q3M24_09705).
(6) 2-C-Methyl-D-erythritol 2,4-cyclodiphosphate <=> 1-Hydroxy-2-methyl-2-butenyl 4-diphosphate. 2-C-Methyl-D-erythritol 2,4-cyclodiphosphate + 2 Reduced ferredoxin <=> 1-Hydroxy-2-methyl-2-butenyl 4-diphosphate + H2O + 2 Oxidized ferredoxin (R08689, EC 1.17.7.1). Catalysed by (E)-4-hydroxy-3-methylbut-2-enyl-diphosphate synthase: ispG (Q3M24_18775). Alternatively: 1-Hydroxy-2-methyl-2-butenyl 4-diphosphate + H2O + Oxidized flavodoxin <=> 2-C-Methyl-D-erythritol 2,4-cyclodiphosphate + Reduced flavodoxin (R10859, EC 1.17.7.3). Catalysed by (E)-4-hydroxy-3-methylbut-2-enyl-diphosphate synthase: ispG.
(7) 1-Hydroxy-2-methyl-2-butenyl 4-diphosphate <=> Isopentenyl diphosphate. 1-Hydroxy-2-methyl-2-butenyl 4-diphosphate + 2 Reduced ferredoxin + 2 H+ <=> Isopentenyl diphosphate + 2 Oxidized ferredoxin + H2O (R05884, EC 1.17.7.4). Catalysed by 4-hydroxy-3-methylbut-2-en-1-yl diphosphate reductase: ispH (Q3M24_05295).
(8) Isopentenyl diphosphate <=> Dimethylallyl diphosphate. Reaction R01123.

[Heme biosynthesis, bacteria, glutamyl-tRNA => coproporphyrin III => heme (module M00926, partly present)]
(1) L-Glutamyl-tRNA(Glu) <=> (S)-4-Amino-5-oxopentanoate. Reaction R04109 (hemA), as in step 2 of module M00121.
(2) (S)-4-Amino-5-oxopentanoate <=> 5-Aminolevulinate. Reaction R02272.
(3) 5-Aminolevulinate <=> Porphobilinogen. Reaction R00036 (hemB), as in step 4 of module M00121.
(4) Porphobilinogen <=> Hydroxymethylbilane. Reaction R00084 (hemC), as in step 5 of module M00121.
(5) Hydroxymethylbilane <=> Uroporphyrinogen III. Reaction R03165 (cobA), as in step 6 of module M00121.
(6) Uroporphyrinogen III <=> Coproporphyrinogen III. Reaction R03197 (hemE), as in step 7 of module M00121.
(7) Coproporphyrinogen III <=> Coproporphyrin III. Coproporphyrinogen III + 3 Oxygen <=> Coproporphyrin III + 3 Hydrogen peroxide (R04178, EC 1.3.3.15). Catalysed by protoporphyrinogen/coproporphyrinogen III oxidase: hemG.
(8) Coproporphyrin III <=> Fe-coproporphyrin III. Fe-coproporphyrin III + 2 H+ <=> Coproporphyrin III + Fe2+ (R11329, EC 4.99.1.9). Catalysed by protoporphyrin/coproporphyrin ferrochelatase: hemH.
(9) Fe-coproporphyrin III <=> Heme. Reaction R11522.

[KDO2-lipid A biosynthesis, Raetz pathway, LpxL-LpxM type (module M00060, partly present)]
(1) UDP-N-acetyl-alpha-D-glucosamine <=> UDP-3-O-(3-hydroxytetradecanoyl)-N-acetylglucosamine. (3R)-3-Hydroxytetradecanoyl-[acyl-carrier protein] + UDP-N-acetyl-alpha-D-glucosamine <=> Acyl-carrier protein + UDP-3-O-(3-hydroxytetradecanoyl)-N-acetylglucosamine (R04567, EC 2.3.1.129). Catalysed by UDP-N-acetylglucosamine acyltransferase: lpxA (Q3M24_14580).
(2) UDP-3-O-(3-hydroxytetradecanoyl)-N-acetylglucosamine <=> UDP-3-O-(3-hydroxytetradecanoyl)-D-glucosamine. UDP-3-O-(3-hydroxytetradecanoyl)-N-acetylglucosamine + H2O <=> UDP-3-O-(3-hydroxytetradecanoyl)-D-glucosamine + Acetate (R04587, EC 3.5.1.108). Catalysed by UDP-3-O-[3-hydroxymyristoyl] N-acetylglucosamine deacetylase: lpxC (Q3M24_20920).
(3) UDP-3-O-(3-hydroxytetradecanoyl)-D-glucosamine <=> UDP-2,3-bis(3-hydroxytetradecanoyl)glucosamine. UDP-3-O-(3-hydroxytetradecanoyl)-D-glucosamine + (3R)-3-Hydroxytetradecanoyl-[acyl-carrier protein] <=> UDP-2,3-bis(3-hydroxytetradecanoyl)glucosamine + Acyl-carrier protein (R04550, EC 2.3.1.191). Catalysed by UDP-3-O-[3-hydroxymyristoyl] glucosamine N-acyltransferase: lpxD (Q3M24_18760).
(4) UDP-2,3-bis(3-hydroxytetradecanoyl)glucosamine <=> Lipid X. UDP-2,3-bis(3-hydroxytetradecanoyl)glucosamine + H2O <=> UMP + Lipid X (R04549, EC 3.6.1.54). Catalysed by UDP-2,3-diacylglucosamine hydrolase: lpxI (Q3M24_14585).
(5) UDP-2,3-bis(3-hydroxytetradecanoyl)glucosamine + Lipid X <=> Lipid A disaccharide. UDP-2,3-bis(3-hydroxytetradecanoyl)glucosamine + Lipid X <=> UDP + Lipid A disaccharide (R04606, EC 2.4.1.182). Catalysed by lipid-A-disaccharide synthase: lpxB (Q3M24_18415).
(6) Lipid A disaccharide <=> 2,3,2'3'-Tetrakis(3-hydroxytetradecanoyl)-D-glucosaminyl-1,6-beta-D-glucosamine 1,4'-bisphosphate. ATP + Lipid A disaccharide <=> ADP + 2,3,2'3'-Tetrakis(3-hydroxytetradecanoyl)-D-glucosaminyl-1,6-beta-D-glucosamine 1,4'-bisphosphate (R04657, EC 2.7.1.130). Catalysed by tetraacyldisaccharide 4'-kinase: lpxK (Q3M24_20910).
(7) 2,3,2'3'-Tetrakis(3-hydroxytetradecanoyl)-D-glucosaminyl-1,6-beta-D-glucosamine 1,4'-bisphosphate <=> 3-Deoxy-D-manno-octulosonyl-lipid IV(A). Reaction R04658.
(8) 3-Deoxy-D-manno-octulosonyl-lipid IV(A) <=> KDO2-lipid IVA. Reaction R05074.
(9) KDO2-lipid IVA <=> Lauroyl-KDO2-lipid IV(A). Reaction R05146.
(10) Lauroyl-KDO2-lipid IV(A) <=> KDO2-lipid A. Reaction R05075.

[Cobalamin biosynthesis, aerobic, uroporphyrinogen III => precorrin 2 => cobyrinate a,c-diamide (module M00925, partly present)]
(1) Uroporphyrinogen III <=> Precorrin 2. Reaction R03194 (cobA), as in step 1 of module M00924.
(2) Precorrin 2 <=> Precorrin 3A. S-Adenosyl-L-methionine + Precorrin 2 <=> S-Adenosyl-L-homocysteine + Precorrin 3A + H+ (R03948, EC 2.1.1.130). Catalysed by precorrin-2/cobalt-factor-2 C20-methyltransferase: cobI.
(3) Precorrin 3A <=> Precorrin 3B. Reaction R05217.
(4) Precorrin 3B <=> Precorrin 4. S-Adenosyl-L-methionine + Precorrin 3B <=> S-Adenosyl-L-homocysteine + Precorrin 4 (R05180, EC 2.1.1.131). Catalysed by precorrin-3B C17-methyltransferase / cobalt-factor III methyltransferase: cobJ.
(5) Precorrin 4 <=> Precorrin 5. S-Adenosyl-L-methionine + Precorrin 4 <=> S-Adenosyl-L-homocysteine + Precorrin 5 (R05181, EC 2.1.1.133). Catalysed by precorrin-4/cobalt-precorrin-4 C11-methyltransferase: cobM.
(6) Precorrin 5 <=> Precorrin 6X. Reaction R05219.
(7) Precorrin 6X <=> Precorrin 6Y. Reaction R05150.
(8) Precorrin 6Y <=> Precorrin 8X. 2 S-Adenosyl-L-methionine + Precorrin 6Y <=> 2 S-Adenosyl-L-homocysteine + Precorrin 8X + CO2 (R05149, EC 2.1.1.132). Catalysed by precorrin-6B C5,15-methyltransferase / cobalt-precorrin-6B C5,C15-methyltransferase: cbiE.
(9) Precorrin 8X <=> Hydrogenobyrinate. Reaction R05177.
(10) Hydrogenobyrinate <=> Hydrogenobyrinate a,c diamide. Hydrogenobyrinate + 2 L-Glutamine + 2 ATP + 2 H2O <=> Hydrogenobyrinate a,c diamide + 2 Orthophosphate + 2 L-Glutamate + 2 ADP (R05224, EC 6.3.5.9). Catalysed by cobyrinic acid a,c-diamide synthase: Q3M24_03720, Q3M24_04600.
(11) Hydrogenobyrinate a,c diamide <=> Cob(II)yrinate a,c diamide. Reaction R05227.

[Guanine ribonucleotide biosynthesis, IMP => GDP,GTP (module M00050, partly present)]
(1) IMP <=> Xanthosine 5'-phosphate. IMP + NAD+ + H2O <=> Xanthosine 5'-phosphate + NADH + H+ (R01130, EC 1.1.1.205). Catalysed by IMP dehydrogenase: guaB (Q3M24_16900).
(2) Xanthosine 5'-phosphate <=> GMP. ATP + Xanthosine 5'-phosphate + Ammonia <=> AMP + Diphosphate + GMP (R01230, EC 6.3.5.2). Catalysed by GMP synthase (glutamine-hydrolysing): guaA (Q3M24_16895). Alternatively: ATP + Xanthosine 5'-phosphate + L-Glutamine + H2O <=> AMP + Diphosphate + GMP + L-Glutamate (R01231, EC 6.3.5.2). Catalysed by GMP synthase (glutamine-hydrolysing): guaA.
(3) GMP <=> GDP. ATP + GMP <=> ADP + GDP (R00332, EC 2.7.4.8). Catalysed by guanylate kinase: gmk (Q3M24_21085).
(4) GDP <=> GTP. Reaction R00330.

[NAD biosynthesis, aspartate => quinolinate => NAD (module M00115, partly present)]
(1) L-Aspartate <=> Iminoaspartate. L-Aspartate + Oxygen <=> Iminoaspartate + Hydrogen peroxide (R00481, EC 1.4.3.16). Catalysed by L-aspartate oxidase: nadB (Q3M24_07630).
(2) Iminoaspartate <=> Quinolinate. Quinolinate + 2 H2O + Orthophosphate <=> Iminoaspartate + Glycerone phosphate (R04292, EC 2.5.1.72). Catalysed by quinolinate synthase: nadA (Q3M24_02785), nadA (Q3M24_08050).
(3) Quinolinate <=> Nicotinate D-ribonucleotide. Nicotinate D-ribonucleotide + Diphosphate + CO2 <=> Quinolinate + 5-Phospho-alpha-D-ribose 1-diphosphate (R03348, EC 2.4.2.19). Catalysed by nicotinate-nucleotide pyrophosphorylase (carboxylating): nadC (Q3M24_04755).
(4) Nicotinate D-ribonucleotide <=> Deamino-NAD+. ATP + Nicotinate D-ribonucleotide <=> Diphosphate + Deamino-NAD+ (R03005, EC 2.7.7.18). Catalysed by nicotinate-nucleotide adenylyltransferase: nadD (Q3M24_22050).
(5) Deamino-NAD+ <=> NAD+. Reaction R00189 or R00257.

[Menaquinone biosynthesis, futalosine pathway (module M00930, partly present)]
(1) Chorismate <=> 3-[(1-Carboxyvinyl)oxy]benzoate. Chorismate <=> 3-[(1-Carboxyvinyl)oxy]benzoate + H2O (R10666, EC 4.2.1.151). Catalysed by chorismate dehydratase: Q3M24_13880.
(2) 3-[(1-Carboxyvinyl)oxy]benzoate <=> 6-Amino-6-deoxyfutalosine. S-Adenosyl-L-methionine + 3-[(1-Carboxyvinyl)oxy]benzoate + H2O <=> 6-Amino-6-deoxyfutalosine + L-Methionine + HCO3- (R10667, EC 2.5.1.120). Catalysed by aminodeoxyfutalosine synthase: mqnE (Q3M24_16390).
(3) 6-Amino-6-deoxyfutalosine <=> Futalosine. Reaction R10695.
(4) Futalosine <=> Dehypoxanthine futalosine. Futalosine + H2O <=> Dehypoxanthine futalosine + Hypoxanthine (R08587, EC 3.2.2.26). Catalysed by futalosine hydrolase: mqnB (Q3M24_05900).
